L-leucine degradation I in an organism or community that the file does not name
Subsystem of SGB_006 (petemeng/metagenomics-best-practices), a genome-scale metabolic model of an organism or community that the file does not name. It holds 11 reactions and 12 genes.

reaction | equation | compartment | EC | gene rule | PMID
rxn00806_c0: L-Leucine:2-oxoglutarate aminotransferase | 2-Oxoglutarate + L-Leucine <=> L-Glutamate + 4MOP | cytosol | 2.6.1.6, 2.6.1.42 | SGB_006__k141_12760_2 or SGB_006__k141_36432_2 or SGB_006__k141_54292_2 | -
rxn00903_c0: L-Valine:2-oxoglutarate aminotransferase | 2-Oxoglutarate + L-Valine <=> L-Glutamate + 3-Methyl-2-oxobutanoate | cytosol | 2.6.1.6, 2.6.1.42 | SGB_006__k141_12760_2 or SGB_006__k141_36432_2 or SGB_006__k141_54292_2 | -
rxn01575_c0: L-Isoleucine:2-oxoglutarate aminotransferase | 2-Oxoglutarate + L-Isoleucine <=> L-Glutamate + 3MOP | cytosol | 2.6.1.6, 2.6.1.42 | SGB_006__k141_12760_2 or SGB_006__k141_36432_2 or SGB_006__k141_54292_2 | -
rxn02269_c0: (S)-3-methyl-2-oxopentanoate:NAD+ 2-oxidoreductase (CoA-methylbutanoylating) | NAD + CoA + 3MOP => CO2 + NADH + 2-Methylbutyryl-CoA | cytosol | 1.2.1.25 | SGB_006__k141_52449_2 or SGB_006__k141_8502_9 | -
rxn00899_c0: 3-methyl-2-oxobutanoate:NAD+ oxidoreductase (CoA-mehtylpropanoylating) | NAD + CoA + 3-Methyl-2-oxobutanoate => CO2 + NADH + Isobutyryl-CoA | cytosol | 1.2.1.25 | SGB_006__k141_52449_2 or SGB_006__k141_8502_9 | -
rxn01207_c0: 4-methyl-2-oxopentanoate:NAD+ oxidoreductase (CoA-mehtylpropanoylating) | NAD + CoA + 4MOP => CO2 + NADH + Isovaleryl-CoA | cytosol | 1.2.1.25 | SGB_006__k141_52449_2 or SGB_006__k141_8502_9 | -
rxn02866_c0: 3-Methylbutanoyl-CoA:(acceptor) 2,3-oxidoreductase | H+ + FAD + Isovaleryl-CoA => FADH2 + Dimethylacryloyl-CoA | cytosol | 1.3.8.7 | SGB_006__k141_20900_6 or SGB_006__k141_52346_1 | -
rxn02889_c0: 3-Methylcrotonoyl-CoA:carbon-dioxide ligase (ADP-forming) | ATP + H2CO3 + Dimethylacryloyl-CoA => Phosphate + H+ + ADP + 3-Methylglutaconyl-CoA | cytosol | 6.4.1.4 | SGB_006__k141_31163_2 or SGB_006__k141_31163_4 or SGB_006__k141_6766_1 | -
rxn01504_c0: (S)-3-Hydroxy-3-methylglutaryl-CoA hydro-lyase (trans-3-methylglutaconyl-CoA-forming) | HMG-CoA <=> H2O + 3-Methylglutaconyl-CoA | cytosol | 4.2.1.18 | SGB_006__k141_31163_3 | -
rxn00991_c0: (S)-3-hydroxy-3-methylglutaryl-CoA acetoacetate-lyase (acetyl-CoA-forming) | HMG-CoA => Acetyl-CoA + Acetoacetate | cytosol | 4.1.3.4 | SGB_006__k141_31163_5 | -
rxn07879_c0: 3-hydroxy-3-(4-methylpent-3-en-1-yl)glutaryl-CoA acetate-lyase (7-methyl-3-oxooct-6-enoyl-CoA-forming) | 3-Hydroxy-3-(4-methylpent-3-en-1-yl)glutaryl-CoA <=> Acetate + 7-Methyl-3-oxo-6-octenoyl-CoA | cytosol | 4.1.3.4 | SGB_006__k141_31163_5 | -